Histidine metabolism in Campylobacter jejuni subsp jejuni LMG 23216
Subsystem of AGORA2 Campylobacter jejuni subsp jejuni LMG 23216, a genome-scale metabolic model of Campylobacter jejuni subsp jejuni LMG 23216, version 2.01. It holds 14 reactions and 13 genes.

- ATP + 5-Phospho-alpha-D-ribose 1-diphosphate → Diphosphate + 1-(5-Phosphoribosyl)-ATP in the cytosol. ATP phosphoribosyltransferase (EC 2.4.2.17), encoded by 889239.3.1127_1.peg. MetaNetX MNXR68424.
- Water + 1-(5-Phosphoribosyl)-ATP → proton + Diphosphate + 1-(5-Phosphoribosyl)-AMP in the cytosol. phosphoribosyl-ATP pyrophosphatase (EC 3.6.1.31), encoded by 889239.3.1135_5_4.peg. MetaNetX MNXR4426.
- Water + 1-(5-Phosphoribosyl)-AMP → 1-(5-Phosphoribosyl)-5-[(5-phosphoribosylamino)methylideneamino]imidazole-4-carboxamide in the cytosol. phosphoribosyl-AMP cyclohydrolase (EC 3.5.4.19), encoded by 889239.3.1135_5_4.peg. MetaNetX MNXR4424.
- 1-(5-Phosphoribosyl)-5-[(5-phosphoribosylamino)methylideneamino]imidazole-4-carboxamide ⇌ 5-[(5-phospho-1-deoxyribulos-1-ylamino)methylideneamino]-1-(5-phosphoribosyl)imidazole-4-carboxamide in the cytosol. 1-(5-phosphoribosyl)-5-[(5-phosphoribosylamino)methylideneamino)imidazole-4-carboxamide isomerase (EC 5.3.1.16), encoded by 889239.3.1133_6.peg. MetaNetX MNXR4439.
- L-glutamine + 5-[(5-phospho-1-deoxyribulos-1-ylamino)methylideneamino]-1-(5-phosphoribosyl)imidazole-4-carboxamide → 5-Amino-1-(5-Phospho-D-ribosyl)imidazole-4-carboxamide + D-erythro-1-(Imidazol-4-yl)glycerol 3-phosphate + L-glutamate + proton in the cytosol. Imidazole-glycerol-3-phosphate synthase (EC 2.4.2.-), encoded by 889239.3.1132_7.peg or 889239.3.855_7.peg. MetaNetX MNXR31741.
- D-erythro-1-(Imidazol-4-yl)glycerol 3-phosphate → Water + 3-(Imidazol-4-yl)-2-oxopropyl phosphate in the cytosol. imidazoleglycerol-phosphate dehydratase (EC 4.2.1.19), encoded by 889239.3.1129_11_8.peg. MetaNetX MNXR3090.
- 2-Oxoglutarate + L-Histidinol phosphate ⇌ L-glutamate + 3-(Imidazol-4-yl)-2-oxopropyl phosphate in the cytosol. Histidinol-phosphate aminotransferase (EC 2.6.1.9), encoded by 889239.3.447_9.peg. MetaNetX MNXR31722.
- N-Formimidoyl-L-glutamate + Water + proton → Formamide + L-glutamate in the cytosol. formimidoylglutamase (EC 3.5.3.8), encoded by CJE100_RS00895. MetaNetX MNXR33152.
- Water + L-Histidinol phosphate → L-Histidinol + hydrogenphosphate in the cytosol. histidinol-phosphatase (EC 3.1.3.15), encoded by 889239.3.1129_11_8.peg. MetaNetX MNXR2969.
- Water + L-Histidinol + 2 Nicotinamide adenine dinucleotide → 3 proton + L-histidine + 2 Nicotinamide adenine dinucleotide - reduced in the cytosol. histidinol dehydrogenase (EC 1.1.1.23), encoded by 889239.3.1128_15.peg. MetaNetX MNXR2968.
- L-Histidinol + Nicotinamide adenine dinucleotide ⇌ proton + L-Histidinal + Nicotinamide adenine dinucleotide - reduced in the cytosol. L-histidinol:NAD+ oxidoreductase, encoded by (CJE100_RS02070 or WP_002871273.1) or (CJE100_RS02070 or WP_002871273.1). MetaNetX MNXR58251.
- Water + L-Histidinal + Nicotinamide adenine dinucleotide → 2 proton + L-histidine + Nicotinamide adenine dinucleotide - reduced in the cytosol. L-histidinal:NAD+ oxidoreductase, encoded by (WP_002871273.1 or CJE100_RS02070) or (CJE100_RS02070 or WP_002871273.1). MetaNetX MNXR59227.
- Water + Indole-3-acetamide → indole-3-acetate + Ammonium in the cytosol. iad[c] amidohydrolase (EC 3.5.1.4), encoded by CJE100_RS00870. MetaNetX MNXR81679.
- Water + N-Formyl-L-aspartate ⇌ L-aspartate + Formate in the cytosol. N-Formyl-L-aspartate amidohydrolase, encoded by CJE100_RS03110.

Genes: 889239.3.1127_1.peg, CJE100_RS00895, 889239.3.1128_15.peg, CJE100_RS02070, WP_002871273.1, 889239.3.1129_11_8.peg, 889239.3.447_9.peg, 889239.3.1132_7.peg, 889239.3.855_7.peg, CJE100_RS00870, CJE100_RS03110, 889239.3.1135_5_4.peg, 889239.3.1133_6.peg